One subsystem of EMBL GEMs Butyricimonas synergistica DSM 23225, a genome-scale metabolic model of Butyricimonas synergistica DSM 23225: 20 reactions and 22 genes.
The model file names no subsystems; reactions are grouped by the subsystem or pathway that their identifiers have in BiGG, VMH, KEGG or MetaCyc, so a group may be only a fragment of its pathway.

reaction | equation | compartment | EC | gene rule | PMID
Adenylosuccinate synthase | L-Aspartate + GTP + IMP → N6-(1,2-Dicarboxyethyl)-AMP + GDP + 2 H+ + Phosphate | cytosol | 6.3.4.4 | WP_018338502.1 | -
Adenylsuccinate lyase | N6-(1,2-Dicarboxyethyl)-AMP ⇌ AMP + Fumarate | cytosol | 4.3.2.2 | WP_018336268.1 | -
Adenylosuccinate lyase | (S)-2-[5-Amino-1-(5-phospho-D-ribosyl)imidazole-4-carboxamido]succinate ⇌ 5-Amino-1-(5-Phospho-D-ribosyl)imidazole-4-carboxamide + Fumarate | cytosol | 4.3.2.2 | WP_018336268.1 | -
Phosphoribosylaminoimidazolecarboxamide formyltransferase | 10-Formyltetrahydrofolate + 5-Amino-1-(5-Phospho-D-ribosyl)imidazole-4-carboxamide ⇌ 5-Formamido-1-(5-phospho-D-ribosyl)imidazole-4-carboxamide + 5,6,7,8-Tetrahydrofolate | cytosol | 2.1.2.3 | WP_018336346.1 | -
Phosphoribosylglycinamide formyltransferase | 10-Formyltetrahydrofolate + N1-(5-Phospho-D-ribosyl)glycinamide ⇌ N2-Formyl-N1-(5-phospho-D-ribosyl)glycinamide + H+ + 5,6,7,8-Tetrahydrofolate | cytosol | 2.1.2.2 | WP_018337765.1 | -
Phosphoribosylformylglycinamidine synthase | ATP + N2-Formyl-N1-(5-phospho-D-ribosyl)glycinamide + L-Glutamine + H2O → ADP + 2-(Formamido)-N1-(5-phospho-D-ribosyl)acetamidine + L-Glutamate + H+ + Phosphate | cytosol | 6.3.5.3 | WP_018336391.1 | -
Phosphoribosylaminoimidazole synthase | ATP + 2-(Formamido)-N1-(5-phospho-D-ribosyl)acetamidine → ADP + 5-amino-1-(5-phospho-D-ribosyl)imidazole + 2 H+ + Phosphate | cytosol | 6.3.3.1 | WP_026207395.1 | -
Aspartate carbamoyltransferase | L-Aspartate + Carbamoyl phosphate → N-Carbamoyl-L-aspartate + H+ + Phosphate | cytosol | 2.1.3.2 | WP_026207672.1 or WP_040371557.1 or (WP_026207672.1 and WP_026207673.1) | -
Dihydroorotase | (S)-Dihydroorotate + H2O ⇌ N-Carbamoyl-L-aspartate + H+ | cytosol | 3.5.2.3 | WP_018337085.1 or WP_040371557.1 | -
CTP synthase (glutamine) | ATP + L-Glutamine + H2O + UTP → ADP + CTP + L-Glutamate + 2 H+ + Phosphate | cytosol | 6.3.4.2 | WP_018337305.1 | -
Dihydroorotic acid (menaquinone-8) | (S)-Dihydroorotate + Menaquinone 8 → Menaquinol 8 + Orotate | cytosol | - | WP_018336353.1 and WP_018336354.1 | -
Orotate phosphoribosyltransferase | Orotidine 5'-phosphate + Diphosphate ⇌ Orotate + 5-Phospho-alpha-D-ribose 1-diphosphate | cytosol | 2.4.2.10 | WP_018338589.1 | -
Glutamine phosphoribosyldiphosphate amidotransferase | L-Glutamine + H2O + 5-Phospho-alpha-D-ribose 1-diphosphate → L-Glutamate + Diphosphate + 5-Phospho-beta-D-ribosylamine | cytosol | 2.4.2.14 | WP_018335981.1 or WP_026207879.1 | -
Phosphoribosylglycinamide synthase | ATP + Glycine + 5-Phospho-beta-D-ribosylamine ⇌ ADP + N1-(5-Phospho-D-ribosyl)glycinamide + H+ + Phosphate | cytosol | 6.3.4.13 | WP_018337087.1 | -
Dihydoorotic acid dehydrogenase  irreversible | (S)-Dihydroorotate + O2 → Hydrogen peroxide + Orotate | cytosol | 1.3.99.11 | WP_018336353.1 and WP_018336354.1 | -
IMP dehydrogenase | H2O + IMP + Nicotinamide adenine dinucleotide → H+ + Nicotinamide adenine dinucleotide - reduced + Xanthosine 5'-phosphate | cytosol | 1.1.1.205 | WP_018336862.1 | -
GMP synthase | ATP + L-Glutamine + H2O + Xanthosine 5'-phosphate → AMP + L-Glutamate + GMP + 2 H+ + Diphosphate | cytosol | 6.3.5.2 | WP_018336309.1 | -
Guanylate kinase  GMPdATP | DATP + GMP ⇌ DADP + GDP | cytosol | 2.7.4.8 | WP_018338043.1 | -
Orotidine-5'-phosphate decarboxylase | H+ + Orotidine 5'-phosphate → CO2 + UMP | cytosol | 4.1.1.23 | WP_018337180.1 | -
Phosphoribosylaminoimidazolesuccinocarboxamide synthase | 5-amino-1-(5-phospho-D-ribosyl)imidazole-4-carboxylate + L-Aspartate + ATP → (S)-2-[5-Amino-1-(5-phospho-D-ribosyl)imidazole-4-carboxamido]succinate + ADP + H+ + Phosphate | cytosol | 6.3.2.6 | WP_018339171.1 | -

Subsystem: Purine and Pyrimidine Biosynthesis